Pathway: Biosynthesis of amino acids - Thermococcus sibiricus
KEGG pathway tsi01230
Organism: Thermococcus sibiricus (Prokaryotes > Archaea > Methanobacteriota > Thermococcus)
Projected from a reference pathway through KEGG orthologs, so not all of it need apply to this organism.
Class: Pathway map

This map presents a modular architecture of the biosynthesis pathways of twenty amino acids, which may be viewed as consisting of the core part and its extensions. The core part is the KEGG module for conversion of three-carbon compounds from glyceraldehyde-3P to pyruvate, together with the pathways around serine and glycine. This KEGG module is the most conserved one in the KEGG MODULE database and is found in almost all the completely sequenced genomes. The extensions are the pathways containing the reaction modules RM001, RM033, RM032, and RM002 for biosynthesis of branched-chain amino acids (left) and basic amino acids (bottom), and the pathways for biosynthesis of histidine and aromatic amino acids (top right). It is interesting to note that the so-called essential amino acids that cannot be synthesized in human and other organisms generally appear in these extensions. Furthermore, the bottom extension of basic amino acids appears to be most divergent containing multiple pathways for lysine biosynthesis and multiple gene sets for arginine biosynthesis.

Glycolysis, core module involving three-carbon compounds (module M00002, complete in this genome)
1) Glycerone phosphate <=> D-Glyceraldehyde 3-phosphate. D-Glyceraldehyde 3-phosphate <=> Glycerone phosphate (R01015, EC 5.3.1.1). Catalysed by triosephosphate isomerase (TIM): TSIB_1685.
2) D-Glyceraldehyde 3-phosphate <=> 3-Phospho-D-glyceroyl phosphate. D-Glyceraldehyde 3-phosphate + Orthophosphate + NAD+ <=> 3-Phospho-D-glyceroyl phosphate + NADH + H+ (R01061, EC 1.2.1.59). Catalysed by glyceraldehyde-3-phosphate dehydrogenase (NAD(P)+) (phosphorylating): TSIB_0949. Alternatively: D-Glyceraldehyde 3-phosphate + Orthophosphate + NADP+ <=> 3-Phospho-D-glyceroyl phosphate + NADPH + H+ (R01063, EC 1.2.1.59). Catalysed by glyceraldehyde-3-phosphate dehydrogenase (NAD(P)+) (phosphorylating): TSIB_0949.
3) 3-Phospho-D-glyceroyl phosphate <=> 3-Phospho-D-glycerate. ATP + 3-Phospho-D-glycerate <=> ADP + 3-Phospho-D-glyceroyl phosphate (R01512, EC 2.7.2.3). Catalysed by phosphoglycerate kinase: TSIB_0215.
  Alternative to steps 2-3: D-Glyceraldehyde 3-phosphate => 3-Phospho-D-glycerate. D-Glyceraldehyde 3-phosphate + H2O + 2 Oxidized ferredoxin <=> 3-Phospho-D-glycerate + 2 H+ + 2 Reduced ferredoxin (R07159, EC 1.2.7.6). Catalysed by glyceraldehyde-3-phosphate dehydrogenase (ferredoxin): TSIB_1686.
4) 3-Phospho-D-glycerate <=> 2-Phospho-D-glycerate. 2-Phospho-D-glycerate <=> 3-Phospho-D-glycerate (R01518, EC 5.4.2.12). Catalysed by 2,3-bisphosphoglycerate-independent phosphoglycerate mutase: TSIB_1580.
5) 2-Phospho-D-glycerate <=> Phosphoenolpyruvate. 2-Phospho-D-glycerate <=> Phosphoenolpyruvate + H2O (R00658, EC 4.2.1.11). Catalysed by enolase 1/2/3: TSIB_0348, TSIB_0792.
6) Phosphoenolpyruvate => Pyruvate. ATP + Pyruvate <=> ADP + Phosphoenolpyruvate (R00200, EC 2.7.1.40). Catalysed by pyruvate kinase: TSIB_0471.

Threonine biosynthesis, aspartate => homoserine => threonine (module M00018, complete in this genome)
1) L-Aspartate => 4-Phospho-L-aspartate. ATP + L-Aspartate <=> ADP + 4-Phospho-L-aspartate (R00480, EC 2.7.2.4). Catalysed by aspartate kinase: TSIB_1119, TSIB_1602.
2) 4-Phospho-L-aspartate => L-Aspartate 4-semialdehyde. L-Aspartate 4-semialdehyde + Orthophosphate + NADP+ <=> 4-Phospho-L-aspartate + NADPH + H+ (R02291, EC 1.2.1.11). Catalysed by aspartate-semialdehyde dehydrogenase: TSIB_1116, TSIB_1599.
3) L-Aspartate 4-semialdehyde => L-Homoserine. L-Homoserine + NAD+ <=> L-Aspartate 4-semialdehyde + NADH + H+ (R01773, EC 1.1.1.3). Catalysed by homoserine dehydrogenase: TSIB_1477. Alternatively: L-Homoserine + NADP+ <=> L-Aspartate 4-semialdehyde + NADPH + H+ (R01775, EC 1.1.1.3). Catalysed by homoserine dehydrogenase: TSIB_1477.
4) L-Homoserine => O-Phospho-L-homoserine. ATP + L-Homoserine <=> ADP + O-Phospho-L-homoserine (R01771, EC 2.7.1.39). Catalysed by homoserine kinase: TSIB_1118, TSIB_1601.
5) O-Phospho-L-homoserine => L-Threonine. O-Phospho-L-homoserine + H2O <=> L-Threonine + Orthophosphate (R01466, EC 4.2.3.1). Catalysed by threonine synthase: TSIB_0400, TSIB_0898, TSIB_1066, TSIB_1073, TSIB_1117, TSIB_1600, TSIB_1652.

Serine biosynthesis, glycerate-3P => serine (module M00020, complete in this genome)
1) 3-Phospho-D-glycerate <=> 3-Phosphonooxypyruvate. 3-Phospho-D-glycerate + NAD+ <=> 3-Phosphonooxypyruvate + NADH + H+ (R01513, EC 1.1.1.95). Catalysed by D-3-phosphoglycerate dehydrogenase / 2-oxoglutarate reductase: TSIB_1017.
2) 3-Phosphonooxypyruvate <=> O-Phospho-L-serine. O-Phospho-L-serine + 2-Oxoglutarate <=> 3-Phosphonooxypyruvate + L-Glutamate (R04173, EC 2.6.1.52). Catalysed by phosphoserine transaminase: TSIB_1569.
3) O-Phospho-L-serine => L-Serine. O-Phospho-L-serine + H2O <=> L-Serine + Orthophosphate (R00582, EC 3.1.3.3). Catalysed by phosphoserine phosphatase: TSIB_1092.

Pentose phosphate pathway, archaea, fructose-6P => ribose-5P (module M00580, complete in this genome)
1) D-Fructose 6-phosphate <=> D-arabino-Hex-3-ulose 6-phosphate. D-arabino-Hex-3-ulose 6-phosphate <=> D-Fructose 6-phosphate (R05339, EC 5.3.1.27). Catalysed by 3-hexulose-6-phosphate synthase / 6-phospho-3-hexuloisomerase: TSIB_0428.
2) D-arabino-Hex-3-ulose 6-phosphate <=> D-Ribulose 5-phosphate. D-Ribulose 5-phosphate + Formaldehyde <=> D-arabino-Hex-3-ulose 6-phosphate (R05338, EC 4.1.2.43). Catalysed by 3-hexulose-6-phosphate synthase / 6-phospho-3-hexuloisomerase: TSIB_0428.
3) D-Ribulose 5-phosphate <=> D-Ribose 5-phosphate. D-Ribose 5-phosphate <=> D-Ribulose 5-phosphate (R01056, EC 5.3.1.6). Catalysed by ribose 5-phosphate isomerase A: TSIB_0900.

Further reactions
  L-Aspartate 4-semialdehyde => (2S,4S)-4-Hydroxy-2,3,4,5-tetrahydrodipicolinate. L-Aspartate 4-semialdehyde + Pyruvate <=> (2S,4S)-4-Hydroxy-2,3,4,5-tetrahydrodipicolinate + H2O (R10147, EC 4.3.3.7). Catalysed by 4-hydroxy-tetrahydrodipicolinate synthase: TSIB_1436, TSIB_1926.
  N-Succinyl-LL-2,6-diaminoheptanedioate => LL-2,6-Diaminoheptanedioate. N-Succinyl-LL-2,6-diaminoheptanedioate + H2O <=> Succinate + LL-2,6-Diaminoheptanedioate (R02734, EC 3.5.1.18). Catalysed by succinyl-diaminopimelate desuccinylase: TSIB_0175, TSIB_1773.
  N-Acetyl-L-citrulline => L-Citrulline. N-Acetyl-L-citrulline + H2O <=> Acetate + L-Citrulline (R09107, EC 3.5.1.16). Catalysed by acetylornithine deacetylase: TSIB_1453.
  L-Threonine => 2-Oxobutanoate. L-Threonine <=> 2-Oxobutanoate + Ammonia (R00996, EC 4.3.1.19). Catalysed by threonine dehydratase: TSIB_0893.
  L-Methionine => S-Adenosyl-L-methionine. Orthophosphate + Diphosphate + S-Adenosyl-L-methionine <=> ATP + L-Methionine + H2O (R00177, EC 2.5.1.6). Catalysed by S-adenosylmethionine synthetase: TSIB_0975.
  N-Acetylornithine => L-Ornithine. N-Acetylornithine + H2O <=> Acetate + L-Ornithine (R00669, EC 3.5.1.16). Catalysed by acetylornithine deacetylase: TSIB_1453.
  Carbamoyl phosphate + L-Ornithine => L-Citrulline. Carbamoyl phosphate + L-Ornithine <=> Orthophosphate + L-Citrulline (R01398, EC 2.1.3.3). Catalysed by ornithine carbamoyltransferase: TSIB_1585.
  D-Fructose 1,6-bisphosphate <=> D-Glyceraldehyde 3-phosphate. D-Fructose 1,6-bisphosphate <=> Glycerone phosphate + D-Glyceraldehyde 3-phosphate (R01068, EC 4.1.2.13). Catalysed by fructose 1,6-bisphosphate aldolase/phosphatase: TSIB_1687; fructose-bisphosphate aldolase, class I: TSIB_0230.
  (S)-1-Pyrroline-5-carboxylate => L-Proline. L-Proline + NADP+ <=> (S)-1-Pyrroline-5-carboxylate + NADPH + H+ (R01251, EC 1.5.1.2). Catalysed by pyrroline-5-carboxylate reductase: TSIB_0621.
  Phenylpyruvate => L-Phenylalanine. L-Phenylalanine + 2-Oxoglutarate <=> Phenylpyruvate + L-Glutamate (R00694, EC 2.6.1.1, 2.6.1.9). Catalysed by aspartate aminotransferase: TSIB_1328; histidinol-phosphate aminotransferase: TSIB_1326, TSIB_1557.
  3-(4-Hydroxyphenyl)pyruvate => L-Tyrosine. L-Tyrosine + 2-Oxoglutarate <=> 3-(4-Hydroxyphenyl)pyruvate + L-Glutamate (R00734, EC 2.6.1.1, 2.6.1.9). Catalysed by aspartate aminotransferase: TSIB_1328; histidinol-phosphate aminotransferase: TSIB_1326, TSIB_1557.
  O-Acetyl-L-serine + Hydrogen sulfide => L-Cysteine. O-Acetyl-L-serine + Hydrogen sulfide <=> L-Cysteine + Acetate (R00897, EC 2.5.1.47). Catalysed by cysteine synthase: TSIB_1361.
  D-Ribose 5-phosphate => 5-Phospho-alpha-D-ribose 1-diphosphate. ATP + D-Ribose 5-phosphate <=> AMP + 5-Phospho-alpha-D-ribose 1-diphosphate (R01049, EC 2.7.6.1). Catalysed by ribose-phosphate pyrophosphokinase: TSIB_0113.
  3-(Imidazol-4-yl)-2-oxopropyl phosphate => L-Histidinol phosphate. L-Histidinol phosphate + 2-Oxoglutarate <=> 3-(Imidazol-4-yl)-2-oxopropyl phosphate + L-Glutamate (R03243, EC 2.6.1.9). Catalysed by histidinol-phosphate aminotransferase: TSIB_1326, TSIB_1557.
  Pyruvate => Oxaloacetate. ATP + Pyruvate + HCO3- <=> ADP + Orthophosphate + Oxaloacetate (R00344, EC 6.4.1.1). Catalysed by pyruvate carboxylase subunit B: TSIB_0231.
  L-Aspartate <=> Oxaloacetate. L-Aspartate + 2-Oxoglutarate <=> Oxaloacetate + L-Glutamate (R00355, EC 2.6.1.1). Catalysed by aspartate aminotransferase: TSIB_1328.
  L-Aspartate => L-Asparagine. ATP + L-Aspartate + L-Glutamine + H2O <=> AMP + Diphosphate + L-Asparagine + L-Glutamate (R00578, EC 6.3.5.4). Catalysed by asparagine synthase (glutamine-hydrolysing): TSIB_1407, TSIB_2023.
  L-Glutamate => L-Glutamine. ATP + L-Glutamate + Ammonia <=> ADP + Orthophosphate + L-Glutamine (R00253, EC 6.3.1.2). Catalysed by glutamine synthetase: TSIB_1761.
  L-Glutamine => L-Glutamate. 2 L-Glutamate + NADP+ <=> L-Glutamine + 2-Oxoglutarate + NADPH + H+ (R00114, EC 1.4.1.13). Catalysed by glutamate synthase (NADPH) small chain: TSIB_1465.
  Glycine <=> L-Serine. 5,10-Methylenetetrahydrofolate + Glycine + H2O <=> Tetrahydrofolate + L-Serine (R00945, EC 2.1.2.1). Catalysed by glycine hydroxymethyltransferase: TSIB_0622.
  L-Serine => Pyruvate. L-Serine <=> Pyruvate + Ammonia (R00220, EC 4.3.1.19). Catalysed by threonine dehydratase: TSIB_0893.
  2-Oxoglutarate <=> L-Glutamate. L-Alanine + 2-Oxoglutarate <=> Pyruvate + L-Glutamate (R00258, EC 2.6.1.2). Catalysed by alanine-synthesizing transaminase: TSIB_1433.
  D-Fructose 6-phosphate <=> D-Fructose 1,6-bisphosphate. ADP + D-Fructose 6-phosphate <=> AMP + D-Fructose 1,6-bisphosphate (R05805, EC 2.7.1.146). Catalysed by ADP-dependent phosphofructokinase/glucokinase: TSIB_0252, TSIB_1220.
  (S)-1-Pyrroline-5-carboxylate => L-Proline. L-Proline + NAD+ <=> (S)-1-Pyrroline-5-carboxylate + NADH + H+ (R01248, EC 1.5.1.2). Catalysed by pyrroline-5-carboxylate reductase: TSIB_0621.
  O-Phospho-L-serine => L-Cysteine. O-Phospho-L-serine + Hydrogen sulfide <=> L-Cysteine + Orthophosphate (R07274, EC 2.5.1.47). Catalysed by cysteine synthase: TSIB_1361.

Modules complete in this genome
  Serine biosynthesis, glycerate-3P => serine (M00020)
  Glycolysis, core module involving three-carbon compounds (M00002)
  PRPP biosynthesis, ribose-5P => PRPP (M00005)
  Threonine biosynthesis, aspartate => homoserine => threonine (M00018)
  Pentose phosphate pathway, archaea, fructose-6P => ribose-5P (M00580)
